iYL1228 strain model KP6974: Nitrogen Metabolism
Organism: Klebsiella pneumoniae strain KP6974
6 reactions and 4 genes.

1. 4-(2-Aminoethyl)-1,2-benzenediol:oxygen oxidoreductase(deaminating)(flavin-containing) (42A12BOOXpp), EC 1.4.3.21, 1.4.3.4, 1.4.9.2
   Dopamine + H2O + O2 => 3,4-Dihydroxyphenylacetaldehyde + Hydrogen peroxide + Ammonium  (periplasm)
   Genes: tynA [KPN_01467]

2. NADH:flavorubredoxin oxidoreductase (NHFRBO), EC 1.7.1.14
   H+ + NADH + 2 Nitric oxide => H2O + Nitrous oxide + NAD+  (cytosol)
   Genes: norV [KPN_03045] and ygbD [KPN_03046]

3. Nitric oxide dioxygenase (NODOx), EC 1.14.12.17
   NADH + 2 Nitric oxide + 2 O2 => H+ + NAD+ + 2 Nitrate  (cytosol)
   Genes: hmpA [KPN_02877]

4. Nitric oxide dioxygenase (NODOy), EC 1.14.12.17
   NADPH + 2 Nitric oxide + 2 O2 => H+ + NADP+ + 2 Nitrate  (cytosol)
   Genes: hmpA [KPN_02877]

5. Phenethylamine oxidase (PEAMNOpp), EC 1.4.3.21, 1.4.3.22, 1.4.3.4
   H2O + O2 + Phenethylamine => Hydrogen peroxide + Ammonium + Phenylacetaldehyde  (periplasm)
   Genes: tynA [KPN_01467]

6. Tyramine:oxygen oxidoreductase(deaminating)(flavin-containing) (periplasm) (TYROXDApp), EC 1.4.3.21, 1.4.3.22, 1.4.3.4
   H2O + O2 + Tyramine => 4-Hydroxyphenylacetaldehyde + Hydrogen peroxide + Ammonium  (periplasm)
   Genes: tynA [KPN_01467]